Organism: Veillonella dispar ATCC 17748
Category: Metabolite Pathway / Metabolic
Propagated by homology from SMP0246344

## Description
Benzoate, an environmental pollutant, is utilized by bacteria such as Aromatoleum aromaticum to yield energy and carbon. While the precise transport mechanisms remain under research, it is proposed that benzoate is transported across the cell membrane passively or actively via transport proteins such as permeases and porins. Benzoate is then converted to benzoyl-CoA by benzoate-CoA ligase. Benzoyl-CoA is then used for phenylalanine metabolism and processes e.g., biosynthesis of alkaloids

Pathway: Benzoate degradation II (SMP0516067)